Selenoamino acid metabolism in Comamonas testosteroni
Subsystem of Comamonas testosteroni S28 (Dengtongchu/Genome-metabolic-model), a genome-scale metabolic model of Comamonas testosteroni. It holds 4 reactions and 2 genes.
The model file names no subsystems; reactions are grouped by the subsystem or pathway that their identifiers have in BiGG, VMH, KEGG or MetaCyc, so a group may be only a fragment of its pathway.

reaction | equation | compartment | EC | gene rule | PMID
Selenate adenylyltransferase | ATP + H+ + Selenate -> Adenylylselenate + Diphosphate | cytosol | 2.7.7.4 | NODE_8_length_334676_cov_62_136907_206 | -
Adenylyl-selenate kinase | Adenylylselenate + ATP -> 3'-Phosphoadenylylselenate + ADP + H+ | cytosol | 2.7.1.25 | NODE_8_length_334676_cov_62_136907_206 | -
O3-Acetyl-L-serine acetate-lyase (adding hydrogen sulfide), cytosol | O-Acetyl-L-serine + Selenide -> Acetate + Selenocysteine | cytosol | 2.5.1.47 | NODE_10_length_219819_cov_66_103436_59 | -
Selenocysteine lyase (nadph) | Nicotinamide adenine dinucleotide phosphate - reduced + Selenocysteine -> L-Alanine + Nicotinamide adenine dinucleotide phosphate + Selenide | cytosol | - | - | -